A KEGG organism pathway
Organism: Desulfuromonas sp. AOP6 (Prokaryotes > Bacteria > Thermodesulfobacteriota > Desulfuromonas)
Derived from the reference map by orthology, which does not show that the pathway is active here.

## Genes
  AOP6_0958: 5-formyltetrahydrofolate cyclo-ligase [K01934; EC 6.3.3.2]
  glyA (AOP6_1598): serine hydroxymethyltransferase [K00600; EC 2.1.2.1]
  metH (AOP6_2442): 5-methyltetrahydrofolate--homocysteinemethyltransferase [K00548; EC 2.1.1.13]

This pathway is Folate transport and metabolism - Desulfuromonas sp. AOP6.
KEGG pathway dep04981
Class: Organismal Systems > Digestive system
